One subsystem of 664662.50 (emmamglass/PATHGENN), a genome-scale metabolic model of Borreliella bavariensis: 42 reactions and 17 genes.
The model file names no subsystems; reactions are grouped by the subsystem or pathway that their identifiers have in BiGG, VMH, KEGG or MetaCyc, so a group may be only a fragment of its pathway.
Identifiers like bga:BG0816 are KEGG genes, often of other species, which seem to stand in for this genome's matching genes.

reaction | equation | compartment | EC | gene rule | PMID
CARBPSYN-RXN | H2O + 2 ATP + L-Glutamine + H2CO3 → 2 ADP + Phosphate + L-Glutamate + 2 H+ + Carbamoylphosphate | cytosol | 6.3.5.5 | haxi:HAALTHF_04080n | -
ATP:thymidine 5'-phosphotransferase | Thymidine + ATP ⇌ dTMP + ADP + H+ | cytosol | 2.7.1.21 | bga:BG0816 | -
Thymidylate Kinase | dTMP + ATP + H+ ⇌ dTDP + ADP | cytosol | 2.7.4.12, 2.7.4.13, 2.7.4.9 | bga:BG0819 | -
Dtdp Phosphotransferase | ATP + dTDP ⇌ TTP + ADP | cytosol | 2.7.4.6 | bga:BG0476 | -
dTTP:cytidine 5'-phosphotransferase | TTP + Cytidine ⇌ CMP + H+ + dTDP | cytosol | 2.7.1.48 | bga:BG0015 | -
dTTP:uridine 5'-phosphotransferase | Uridine + TTP ⇌ H+ + UMP + dTDP | cytosol | 2.7.1.48 | bga:BG0015 | -
Ump Kinase | UMP + ATP + H+ ⇌ ADP + UDP | cytosol | 2.7.4.14, 2.7.4.22, 2.7.4.4 | bga:BG0844 or bga:BG0130 or bga:BG0582 | -
ITP:uridine 5'-phosphotransferase | ITP + Uridine ⇌ H+ + IDP + UMP | cytosol | 2.7.1.48 | bga:BG0015 | -
ITP:cytidine 5'-phosphotransferase | ITP + Cytidine ⇌ CMP + H+ + IDP | cytosol | 2.7.1.48 | bga:BG0015 | -
dUTP:uridine 5'-phosphotransferase | Uridine + dUTP ⇌ H+ + UMP + dUDP | cytosol | 2.7.1.48 | bga:BG0015 | -
dGTP:uridine 5'-phosphotransferase | dGTP + Uridine ⇌ H+ + UMP + dGDP | cytosol | 2.7.1.48 | bga:BG0015 | -
GTP:uridine 5'-phosphotransferase | GTP + Uridine ⇌ GDP + H+ + UMP | cytosol | 2.7.1.48 | bga:BG0015 | -
UTP:uridine 5'-phosphotransferase | UTP + Uridine ⇌ UDP + H+ + UMP | cytosol | 2.7.1.48 | bga:BG0015 | -
dCTP:uridine 5'-phosphotransferase | Uridine + dCTP ⇌ H+ + UMP + dCDP | cytosol | 2.7.1.48 | bga:BG0015 | -
ATP:uridine 5'-phosphotransferase | ATP + Uridine ⇌ ADP + H+ + UMP | cytosol | 2.7.1.48 | bga:BG0015 | -
dATP:uridine 5'-phosphotransferase | dATP + Uridine ⇌ H+ + UMP + dADP | cytosol | 2.7.1.48 | bga:BG0015 | -
dATP:cytidine 5'-phosphotransferase | dATP + Cytidine ⇌ CMP + H+ + dADP | cytosol | 2.7.1.48 | bga:BG0015 | -
Dcdp Phosphotransferase | dCDP + ATP ⇌ dCTP + ADP | cytosol | 2.7.4.6 | bga:BG0476 | -
dCTP nucleotidohydrolase | dCTP + H2O → PPi + 2 H+ + dCMP | cytosol | 3.6.1.12, 3.6.1.65, 3.6.1.9 | wma:WM2015_2838 | -
Cytidylate Kinase | dCMP + ATP + H+ ⇌ ADP + dCDP | cytosol | 2.7.4.14, 2.7.4.25 | bga:BG0844 or bga:BG0130 | -
dCDP nucleotidohydrolase | H2O + dCDP → Phosphate + 2 H+ + dCMP | cytosol | 3.6.1.12, 3.6.1.6 | wma:WM2015_2838 | -
ATP:deoxycitidine 5'-phosphotransferase | ATP + Deoxycytidine ⇌ ADP + H+ + dCMP | cytosol | 2.7.1.145, 2.7.1.74 | bgb:KK9_0243 | -
dCTP:cytidine 5'-phosphotransferase | dCTP + Cytidine ⇌ CMP + H+ + dCDP | cytosol | 2.7.1.48 | bga:BG0015 | -
dGTP:cytidine 5'-phosphotransferase | dGTP + Cytidine ⇌ CMP + H+ + dGDP | cytosol | 2.7.1.48 | bga:BG0015 | -
ATP:dUMP phosphotransferase | dUMP + ATP + H+ ⇌ dUDP + ADP | cytosol | 2.7.4.4, 2.7.4.9 | bga:BG0819 | -
Dudp Phosphotransferase | ATP + dUDP ⇌ dUTP + ADP | cytosol | 2.7.4.6 | bga:BG0476 | -
Dutp Pyrophosphatase | H2O + dUTP → PPi + 2 H+ + dUMP | cytosol | 3.6.1.19, 3.6.1.23 | bga:BG0249 | -
ATP:deoxyuridine 5'-phosphotransferase | Deoxyuridine + ATP ⇌ ADP + H+ + dUMP | cytosol | 2.7.1.21 | bga:BG0816 | -
5,10-Methylenetetrahydrofolate,Nadph:Dump C-Methyltransferase | FADH2 + 5-10-Methylenetetrahydrofolate + dUMP ⇌ FAD + Tetrahydrofolate + dTMP | cytosol | 2.1.1.148 | bdu:BDU_16004 or bgb:KK9_1001 | -
dUTP:cytidine 5'-phosphotransferase | dUTP + Cytidine ⇌ CMP + H+ + dUDP | cytosol | 2.7.1.48 | bga:BG0015 | -
ATP:UDP phosphotransferase | ATP + UDP ⇌ ADP + UTP | cytosol | 2.7.4.6 | bga:BG0476 | -
CTP synthase | H2O + ATP + L-Glutamine + UTP → ADP + Phosphate + L-Glutamate + CTP + 2 H+ | cytosol | 6.3.4.2 | bga:BG0586 | -
ATP:CDP phosphotransferase | ATP + CDP ⇌ ADP + CTP | cytosol | 2.7.4.6 | bga:BG0476 | -
Utp:Ammonia Ligase (Adp-Forming) | ATP + NH3 + UTP → ADP + Phosphate + CTP + 2 H+ | cytosol | 6.3.4.2 | bga:BG0586 | -
UTP:cytidine 5'-phosphotransferase | UTP + Cytidine ⇌ UDP + CMP + H+ | cytosol | 2.7.1.48 | bga:BG0015 | -
Atp:2'-Deoxy-5-Hydroxymethylcytidine-5'-Diphosphate Phosphotransferase | 2'-Deoxy-5-hydroxymethylcytidine-5'-diphosphate + ATP ⇌ 2'-Deoxy-5-hydroxymethylcytidine-5'-triphosphate + ADP | cytosol | 2.7.4.6 | bga:BG0476 | -
Thioredoxin Reductase (Nadph) | trdox + NADPH + H+ ⇌ trdrd + NADP | cytosol | 1.6.4.5, 1.8.1.9 | bga:BG0526 or goq:ACH46_10195 | -
Deoxycytidine aminohydrolase | Deoxycytidine + H2O + H+ ⇌ NH3 + Deoxyuridine | cytosol | 3.5.4.14, 3.5.4.5 | bga:BG0636 | -
Cytidine Deaminase | Cytidine + H2O + H+ ⇌ Uridine + NH3 | cytosol | 3.5.4.5 | bga:BG0636 | -
Cytidylate Kinase | CMP + ATP + H+ ⇌ ADP + CDP | cytosol | 2.7.4.14, 2.7.4.25 | bga:BG0844 or bga:BG0130 | -
ATP:cytidine 5'-phosphotransferase | ATP + Cytidine ⇌ ADP + CMP + H+ | cytosol | 2.7.1.-, 2.7.1.213, 2.7.1.48 | bga:BG0015 | -
GTP:cytidine 5'-phosphotransferase | GTP + Cytidine ⇌ GDP + CMP + H+ | cytosol | 2.7.1.-, 2.7.1.48 | bga:BG0015 | -

Subsystem: Pyrimidine metabolism